Organism: Bos taurus
Category: Metabolite Pathway / Metabolic
Propagated by homology from SMP0021670

Summary:
A triglyceride (TG, triacylglycerol, TAG, or triacylglyceride) is an ester derived from glycerol and three fatty acids. Triglycerides are the main constituents of body fat in humans and other animals, as well as vegetable fat. They are also present in the blood to enable the bidirectional transference of adipose fat and blood glucose from the liver, and are a major component of human skin oils. (Wikipedia) De novo biosynthesis of triglycerides is also known as the phosphatidic acid pathway, and it is mainly associated with the liver and adipose tissue. All membrane-localized enzymes are coloured dark green in the image. First, dihydroxyacetone phosphate (or glycerone phosphate) from glycolysis is used by the cytosolic enzyme glycerol-3-phosphate dehydrogenase [NAD(+)] to synthesize sn-glycerol 3-phosphate. Second, the mitochondrial outer membrane enzyme glycerol-3-phosphate acyltransferase esterifies an acyl-group to the sn-1 position of sn-glycerol 3-phosphate to form 1-acyl-sn-glycerol 3-phosphate (lysophosphatidic acid or LPA). The next three steps are localized to the endoplasmic reticulum membrane. The enzyme 1-acyl-sn-glycerol-3-phosphate acyltransferase converts LPA into phosphatidic acid (1,2-diacyl-sn-glycerol 3-phosphate) by esterifying an acyl-group to the sn-2 position of the glycerol backbone. Next, magnesium-dependent phosphatidate phosphatase catalyzes the conversion of phosphatidic acid into diacylglycerol. Last, the enzyme diacylglycerol O-acyltransferase synthesizes triacylglycerol from diacylglycerol and a fatty acyl-CoA.

Reactions among these elements:
1. Dihydroxyacetone phosphate + NADH => Glycerol 3-phosphate + NAD; enzyme: Glycerol-3-phosphate dehydrogenase [NAD(+)], cytoplasmic (GPD1)
2. cis-Vaccenoyl-CoA + Glycerol 3-phosphate => Coenzyme A + LysoPA(18:1(11Z)/0:0); enzyme: Glycerol-3-phosphate acyltransferase (GNPAT), glycerol-3-phosphate acyltransferase
3. LysoPA(18:1(11Z)/0:0) + Tetradecanoyl-CoA  => Coenzyme A + PA(18:1(11Z)/14:0); enzyme: 1-Acyl-sn-glycerol-3-phosphate acyltransferase
4. PA(18:1(11Z)/14:0) + Water => DG(18:1(11Z)/14:0/0:0) + Phosphate; enzyme: Phosphatidate phosphatase
5. DG(18:1(11Z)/14:0/0:0) + Arachidonyl-CoA => TG(18:1(11Z)/14:0/20:4(5Z,8Z,11Z,14Z)) + Coenzyme A; enzyme: Diacylglycerol O-acyltransferase

Proteins:
Glycerol-3-phosphate dehydrogenase [NAD(+)], cytoplasmic (GPD1, Q5EA88)

Metabolites:
Arachidonyl-CoA; cis-Vaccenoyl-CoA; Coenzyme A; DG(18:1(11Z)/14:0/0:0); Dihydroxyacetone phosphate; Glycerol 3-phosphate; Hydrogen Ion; LysoPA(18:1(11Z)/0:0); NAD; NADH; PA(18:1(11Z)/14:0); Phosphate; Tetradecanoyl-CoA ; TG(18:1(11Z)/14:0/20:4(5Z,8Z,11Z,14Z)); Water

References:
PMID 16305752, PMID 16276094, PMID 11860120, PMID 19393038, PMID 11827942, PMID 12077321

Pathway: De Novo Triacylglycerol Biosynthesis TG(18:1(11Z)/14:0/20:4(5Z,8Z,11Z,14Z)) (SMP0154702)